One subsystem of Pseudomonas putida KT2440 (brsynth/rptools), a genome-scale metabolic model of Pseudomonas putida KT2440: 4 reactions and 4 genes.

reaction | equation | compartment | EC | gene rule | PMID
R1CA49BF6 | dTDP + ADP <-> dTMP + ATP | cytoplasm | 2.7.4.12, 2.7.4.13, 2.7.4.9 | Q88HJ3_PSEPK | -
R47B0699A | dTDP + ATP <-> dTTP + ADP | cytoplasm | 2.7.4.6 | NDK_PSEPK | -
RC8AE5CC9 | H(+) + H2O + dCTP -> NH4(+) + dUTP | cytoplasm | 3.5.4.13 | DCD_PSEPK | -
R562E14E9 | H2O + dUTP -> H(+) + diphosphate + dUMP | cytoplasm | 3.6.1.-, 3.6.1.23, 3.6.1.9 | DUT_PSEPK | -

Genes: Q88HJ3_PSEPK, NDK_PSEPK, DUT_PSEPK, DCD_PSEPK

Subsystem: metacyc:pyrimidine deoxyribonucleotides de novo biosynthesis II